Biosynthesis of amino acids - Pseudomonas ogarae F113
KEGG pathway pfe01230
Organism: Pseudomonas ogarae F113 (Prokaryotes > Bacteria > other Gammaproteobacteria > Pseudomonas)
Projected from a reference pathway through KEGG orthologs, so not all of it need apply to this organism.
Class: Pathway map

## Valine/isoleucine biosynthesis, pyruvate => valine / 2-oxobutanoate => isoleucine (module M00019, complete in this genome)
(1) Pyruvate => (S)-2-Acetolactate. (S)-2-Acetolactate + CO2 <=> 2 Pyruvate (R00226, EC 2.2.1.6). Catalysed by acetolactate synthase I/II/III large subunit: PSF113_2486, PSF113_4672, ilvI (PSF113_4972); acetolactate synthase I/III small subunit: ilvH (PSF113_4971).
(2) (S)-2-Acetolactate <=> 3-Hydroxy-3-methyl-2-oxobutanoic acid (R05071, EC 1.1.1.86). Catalysed by ketol-acid reductoisomerase: ilvC (PSF113_4970).
(3) 3-Hydroxy-3-methyl-2-oxobutanoic acid => (R)-2,3-Dihydroxy-3-methylbutanoate. (R)-2,3-Dihydroxy-3-methylbutanoate + NADP+ <=> 3-Hydroxy-3-methyl-2-oxobutanoic acid + NADPH + H+ (R04440, EC 1.1.1.86). Catalysed by ketol-acid reductoisomerase: ilvC.
Alternative to steps 2-3: (S)-2-Acetolactate => (R)-2,3-Dihydroxy-3-methylbutanoate. (R)-2,3-Dihydroxy-3-methylbutanoate + NADP+ <=> (S)-2-Acetolactate + NADPH + H+ (R04439, EC 1.1.1.86). Catalysed by ketol-acid reductoisomerase: ilvC.
(4) (R)-2,3-Dihydroxy-3-methylbutanoate => 3-Methyl-2-oxobutanoic acid. (R)-2,3-Dihydroxy-3-methylbutanoate <=> 3-Methyl-2-oxobutanoic acid + H2O (R04441, EC 4.2.1.9). Catalysed by dihydroxy-acid dehydratase: ilvD (PSF113_5574).
(5) 3-Methyl-2-oxobutanoic acid <=> L-Valine. L-Valine + 2-Oxoglutarate <=> 3-Methyl-2-oxobutanoic acid + L-Glutamate (R01214, EC 2.6.1.42). Catalysed by branched-chain amino acid aminotransferase: PSF113_2342.
(6) New starting compound: 2-Oxobutanoate => (S)-2-Aceto-2-hydroxybutanoate. Pyruvate + 2-Oxobutanoate <=> (S)-2-Aceto-2-hydroxybutanoate + CO2 (R08648, EC 2.2.1.6). Catalysed by acetolactate synthase I/II/III large subunit: PSF113_2486, PSF113_4672, ilvI; acetolactate synthase I/III small subunit: ilvH.
(7) (S)-2-Aceto-2-hydroxybutanoate <=> (R)-3-Hydroxy-3-methyl-2-oxopentanoate (R05069, EC 1.1.1.86). Catalysed by ketol-acid reductoisomerase: ilvC.
(8) (R)-3-Hydroxy-3-methyl-2-oxopentanoate => (R)-2,3-Dihydroxy-3-methylpentanoate. (R)-2,3-Dihydroxy-3-methylpentanoate + NADP+ <=> (R)-3-Hydroxy-3-methyl-2-oxopentanoate + NADPH + H+ (R05068, EC 1.1.1.86). Catalysed by ketol-acid reductoisomerase: ilvC.
(9) (R)-2,3-Dihydroxy-3-methylpentanoate => (S)-3-Methyl-2-oxopentanoic acid. (R)-2,3-Dihydroxy-3-methylpentanoate <=> (S)-3-Methyl-2-oxopentanoic acid + H2O (R05070, EC 4.2.1.9). Catalysed by dihydroxy-acid dehydratase: ilvD.
(10) (S)-3-Methyl-2-oxopentanoic acid <=> L-Isoleucine. L-Isoleucine + 2-Oxoglutarate <=> (S)-3-Methyl-2-oxopentanoic acid + L-Glutamate (R02199, EC 2.6.1.42). Catalysed by branched-chain amino acid aminotransferase: PSF113_2342.

## Lysine biosynthesis, succinyl-DAP pathway, aspartate => lysine (module M00016, complete in this genome)
(1) L-Aspartate => 4-Phospho-L-aspartate. ATP + L-Aspartate <=> ADP + 4-Phospho-L-aspartate (R00480, EC 2.7.2.4). Catalysed by aspartate kinase: lysC (PSF113_4479).
(2) 4-Phospho-L-aspartate => L-Aspartate 4-semialdehyde. L-Aspartate 4-semialdehyde + Orthophosphate + NADP+ <=> 4-Phospho-L-aspartate + NADPH + H+ (R02291, EC 1.2.1.11). Catalysed by aspartate-semialdehyde dehydrogenase: asd (PSF113_1908), PSF113_5896.
(3) L-Aspartate 4-semialdehyde => (2S,4S)-4-Hydroxy-2,3,4,5-tetrahydrodipicolinate. L-Aspartate 4-semialdehyde + Pyruvate <=> (2S,4S)-4-Hydroxy-2,3,4,5-tetrahydrodipicolinate + H2O (R10147, EC 4.3.3.7). Catalysed by 4-hydroxy-tetrahydrodipicolinate synthase: PSF113_1422, PSF113_2126, PSF113_2756a.
(4) (2S,4S)-4-Hydroxy-2,3,4,5-tetrahydrodipicolinate => 2,3,4,5-Tetrahydrodipicolinate. 2,3,4,5-Tetrahydrodipicolinate + NAD+ + H2O <=> (2S,4S)-4-Hydroxy-2,3,4,5-tetrahydrodipicolinate + NADH + H+ (R04198, EC 1.17.1.8). Catalysed by 4-hydroxy-tetrahydrodipicolinate reductase: dapB (PSF113_0855). Alternatively: 2,3,4,5-Tetrahydrodipicolinate + NADP+ + H2O <=> (2S,4S)-4-Hydroxy-2,3,4,5-tetrahydrodipicolinate + NADPH + H+ (R04199, EC 1.17.1.8). Catalysed by 4-hydroxy-tetrahydrodipicolinate reductase: dapB.
(5) 2,3,4,5-Tetrahydrodipicolinate => N-Succinyl-2-L-amino-6-oxoheptanedioate. Succinyl-CoA + 2,3,4,5-Tetrahydrodipicolinate + H2O <=> CoA + N-Succinyl-2-L-amino-6-oxoheptanedioate (R04365, EC 2.3.1.117). Catalysed by 2,3,4,5-tetrahydropyridine-2,6-dicarboxylate N-succinyltransferase: dapD (PSF113_1124).
(6) N-Succinyl-2-L-amino-6-oxoheptanedioate => N-Succinyl-LL-2,6-diaminoheptanedioate. N-Succinyl-LL-2,6-diaminoheptanedioate + 2-Oxoglutarate <=> N-Succinyl-2-L-amino-6-oxoheptanedioate + L-Glutamate (R04475, EC 2.6.1.17). Catalysed by acetylornithine/N-succinyldiaminopimelate aminotransferase: PSF113_4825; N-succinyldiaminopimelate aminotransferase: PSF113_1130, PSF113_2910.
(7) N-Succinyl-LL-2,6-diaminoheptanedioate => LL-2,6-Diaminoheptanedioate. N-Succinyl-LL-2,6-diaminoheptanedioate + H2O <=> Succinate + LL-2,6-Diaminoheptanedioate (R02734, EC 3.5.1.18). Catalysed by succinyl-diaminopimelate desuccinylase: PSF113_1120.
(8) LL-2,6-Diaminoheptanedioate <=> meso-2,6-Diaminoheptanedioate (R02735, EC 5.1.1.7). Catalysed by diaminopimelate epimerase: PSF113_1871, PSF113_4084, dapF (PSF113_5718).
(9) meso-2,6-Diaminoheptanedioate => L-Lysine. meso-2,6-Diaminoheptanedioate <=> L-Lysine + CO2 (R00451, EC 4.1.1.20). Catalysed by diaminopimelate decarboxylase: lysA (PSF113_5717).

## Methionine biosynthesis, aspartate => homoserine => methionine (module M00017, complete in this genome)
(1) L-Aspartate => 4-Phospho-L-aspartate. Reaction R00480 (lysC), as in step 1 of module M00016.
(2) 4-Phospho-L-aspartate => L-Aspartate 4-semialdehyde. Reaction R02291 (asd, PSF113_5896), as in step 2 of module M00016.
(3) L-Aspartate 4-semialdehyde => L-Homoserine. L-Homoserine + NAD+ <=> L-Aspartate 4-semialdehyde + NADH + H+ (R01773, EC 1.1.1.3). Catalysed by homoserine dehydrogenase: hom (PSF113_1064), PSF113_2760, PSF113_5198. Alternatively: L-Homoserine + NADP+ <=> L-Aspartate 4-semialdehyde + NADPH + H+ (R01775, EC 1.1.1.3). Catalysed by homoserine dehydrogenase: hom, PSF113_2760, PSF113_5198.
(4) L-Homoserine => O-Succinyl-L-homoserine. Succinyl-CoA + L-Homoserine <=> CoA + O-Succinyl-L-homoserine (R01777, EC 2.3.1.46). Catalysed by homoserine O-acetyltransferase/O-succinyltransferase: metX (PSF113_5544).
(5) O-Succinyl-L-homoserine => L-Cystathionine. O-Succinyl-L-homoserine + L-Cysteine <=> L-Cystathionine + Succinate (R03260, EC 2.5.1.48). Catalysed by cystathionine gamma-synthase: metZ (PSF113_5203).
(6) From the product of step 3: L-Homoserine => O-Phospho-L-homoserine. ATP + L-Homoserine <=> ADP + O-Phospho-L-homoserine (R01771, EC 2.7.1.39). Catalysed by phosphoserine / homoserine phosphotransferase: thrH (PSF113_4062); homoserine kinase type II: thrB (PSF113_0034).
(7) O-Phospho-L-homoserine => L-Cystathionine. Reaction R13363. No gene is listed for this step.
(8) L-Cystathionine => L-Homocysteine. L-Cystathionine + H2O <=> L-Homocysteine + Ammonia + Pyruvate (R01286, EC 4.4.1.13). Catalysed by cysteine-S-conjugate beta-lyase: PSF113_2926.
(9) L-Homocysteine => L-Methionine. 5-Methyltetrahydrofolate + L-Homocysteine <=> Tetrahydrofolate + L-Methionine (R00946, EC 2.1.1.13). Catalysed by 5-methyltetrahydrofolate--homocysteine methyltransferase: metH (PSF113_3245). Alternatively: 5-Methyltetrahydropteroyltri-L-glutamate + L-Homocysteine <=> Tetrahydropteroyltri-L-glutamate + L-Methionine (R04405, EC 2.1.1.14). Catalysed by 5-methyltetrahydropteroyltriglutamate--homocysteine methyltransferase: PSF113_4675.

## Histidine biosynthesis, PRPP => histidine (module M00026, complete in this genome)
(1) 5-Phospho-alpha-D-ribose 1-diphosphate => 1-(5-Phospho-D-ribosyl)-ATP. 1-(5-Phospho-D-ribosyl)-ATP + Diphosphate <=> ATP + 5-Phospho-alpha-D-ribose 1-diphosphate (R01071, EC 2.4.2.17). Catalysed by ATP phosphoribosyltransferase: hisG (PSF113_0955); ATP phosphoribosyltransferase regulatory subunit: PSF113_0567.
(2) 1-(5-Phospho-D-ribosyl)-ATP => Phosphoribosyl-AMP. 1-(5-Phospho-D-ribosyl)-ATP + H2O <=> Phosphoribosyl-AMP + Diphosphate (R04035, EC 3.6.1.31). Catalysed by phosphoribosyl-ATP pyrophosphohydrolase: PSF113_0402.
(3) Phosphoribosyl-AMP => 5-(5-Phospho-D-ribosylaminoformimino)-1-(5-phosphoribosyl)-imidazole-4-carboxamide. Phosphoribosyl-AMP + H2O <=> 5-(5-Phospho-D-ribosylaminoformimino)-1-(5-phosphoribosyl)-imidazole-4-carboxamide (R04037, EC 3.5.4.19). Catalysed by phosphoribosyl-AMP cyclohydrolase: hisI (PSF113_0403).
(4) 5-(5-Phospho-D-ribosylaminoformimino)-1-(5-phosphoribosyl)-imidazole-4-carboxamide <=> N-(5'-Phospho-D-1'-ribulosylformimino)-5-amino-1-(5''-phospho-D-ribosyl)-4-imidazolecarboxamide (R04640, EC 5.3.1.16). Catalysed by phosphoribosylformimino-5-aminoimidazole carboxamide ribotide isomerase: hisA (PSF113_0348).
(5) N-(5'-Phospho-D-1'-ribulosylformimino)-5-amino-1-(5''-phospho-D-ribosyl)-4-imidazolecarboxamide => D-erythro-1-(Imidazol-4-yl)glycerol 3-phosphate. N-(5'-Phospho-D-1'-ribulosylformimino)-5-amino-1-(5''-phospho-D-ribosyl)-4-imidazolecarboxamide + L-Glutamine <=> D-erythro-1-(Imidazol-4-yl)glycerol 3-phosphate + 1-(5'-Phosphoribosyl)-5-amino-4-imidazolecarboxamide + L-Glutamate (R04558, EC 4.3.2.10). Catalysed by imidazole glycerol-phosphate synthase subunit HisF: hisF1 (PSF113_0349); imidazole glycerol-phosphate synthase subunit HisH: hisH1 (PSF113_0346).
(6) D-erythro-1-(Imidazol-4-yl)glycerol 3-phosphate => 3-(Imidazol-4-yl)-2-oxopropyl phosphate. D-erythro-1-(Imidazol-4-yl)glycerol 3-phosphate <=> 3-(Imidazol-4-yl)-2-oxopropyl phosphate + H2O (R03457, EC 4.2.1.19). Catalysed by imidazoleglycerol-phosphate dehydratase: hisB (PSF113_0345).
(7) 3-(Imidazol-4-yl)-2-oxopropyl phosphate => L-Histidinol phosphate. L-Histidinol phosphate + 2-Oxoglutarate <=> 3-(Imidazol-4-yl)-2-oxopropyl phosphate + L-Glutamate (R03243, EC 2.6.1.9). Catalysed by histidinol-phosphate aminotransferase: PSF113_0957, PSF113_1639.
(8) L-Histidinol phosphate => L-Histidinol. L-Histidinol phosphate + H2O <=> L-Histidinol + Orthophosphate (R03013, EC 3.1.3.15). Catalysed by histidinol-phosphatase: PSF113_0248a, PSF113_4355.
(9) L-Histidinol => L-Histidinal. L-Histidinol + NAD+ <=> L-Histidinal + NADH + H+ (R03012, EC 1.1.1.23). Catalysed by histidinol dehydrogenase: hisD (PSF113_0956).
(10) L-Histidinal => L-Histidine. L-Histidinal + H2O + NAD+ <=> L-Histidine + NADH + H+ (R01163, EC 1.1.1.23). Catalysed by histidinol dehydrogenase: hisD.

## Shikimate pathway, phosphoenolpyruvate + erythrose-4P => chorismate (module M00022, complete in this genome)
(1) Phosphoenolpyruvate + D-Erythrose 4-phosphate => 2-Dehydro-3-deoxy-D-arabino-heptonate 7-phosphate. Phosphoenolpyruvate + D-Erythrose 4-phosphate + H2O <=> 2-Dehydro-3-deoxy-D-arabino-heptonate 7-phosphate + Orthophosphate (R01826, EC 2.5.1.54). Catalysed by 3-deoxy-7-phosphoheptulonate synthase: PSF113_1688, PSF113_1704, PSF113_3281.
(2) 2-Dehydro-3-deoxy-D-arabino-heptonate 7-phosphate => 3-Dehydroquinate. 2-Dehydro-3-deoxy-D-arabino-heptonate 7-phosphate <=> 3-Dehydroquinate + Orthophosphate (R03083, EC 4.2.3.4). Catalysed by 3-dehydroquinate synthase: aroB (PSF113_0429), PSF113_3057.
(3) 3-Dehydroquinate => 3-Dehydroshikimate. 3-Dehydroquinate <=> 3-Dehydroshikimate + H2O (R03084, EC 4.2.1.10). Catalysed by 3-dehydroquinate dehydratase II: aroQ1 (PSF113_0659), PSF113_5093.
(4) 3-Dehydroshikimate => Shikimate. Shikimate + NADP+ <=> 3-Dehydroshikimate + NADPH + H+ (R02413, EC 1.1.1.25). Catalysed by shikimate dehydrogenase: aroE (PSF113_0067), PSF113_3934.
(5) Shikimate => Shikimate 3-phosphate. ATP + Shikimate <=> ADP + Shikimate 3-phosphate (R02412, EC 2.7.1.71). Catalysed by shikimate kinase: aroK (PSF113_0428).
(6) Shikimate 3-phosphate => 5-O-(1-Carboxyvinyl)-3-phosphoshikimate. Phosphoenolpyruvate + Shikimate 3-phosphate <=> Orthophosphate + 5-O-(1-Carboxyvinyl)-3-phosphoshikimate (R03460, EC 2.5.1.19). Catalysed by cyclohexadieny/prephenate dehydrogenase / 3-phosphoshikimate 1-carboxyvinyltransferase: PSF113_1640.
(7) 5-O-(1-Carboxyvinyl)-3-phosphoshikimate => Chorismate. 5-O-(1-Carboxyvinyl)-3-phosphoshikimate <=> Chorismate + Orthophosphate (R01714, EC 4.2.3.5). Catalysed by chorismate synthase: PSF113_4272.

## Tryptophan biosynthesis, chorismate => tryptophan (module M00023, complete in this genome)
(1) Chorismate => Anthranilate. Chorismate + Ammonia <=> Anthranilate + Pyruvate + H2O (R00985, EC 4.1.3.27). Catalysed by anthranilate synthase component I: PSF113_3593, trpE (PSF113_5340); anthranilate synthase component II: PSF113_3592, trpG (PSF113_5338). Alternatively: Chorismate + L-Glutamine <=> Anthranilate + Pyruvate + L-Glutamate (R00986, EC 4.1.3.27). Catalysed by anthranilate synthase component I: PSF113_3593, trpE; anthranilate synthase component II: PSF113_3592, trpG.
(2) Anthranilate => N-(5-Phospho-D-ribosyl)anthranilate. N-(5-Phospho-D-ribosyl)anthranilate + Diphosphate <=> Anthranilate + 5-Phospho-alpha-D-ribose 1-diphosphate (R01073, EC 2.4.2.18). Catalysed by anthranilate phosphoribosyltransferase: trpD (PSF113_5337).
(3) N-(5-Phospho-D-ribosyl)anthranilate <=> 1-(2-Carboxyphenylamino)-1-deoxy-D-ribulose 5-phosphate (R03509, EC 5.3.1.24). Catalysed by phosphoribosylanthranilate isomerase: PSF113_1912.
(4) 1-(2-Carboxyphenylamino)-1-deoxy-D-ribulose 5-phosphate => Indoleglycerol phosphate. 1-(2-Carboxyphenylamino)-1-deoxy-D-ribulose 5-phosphate <=> Indoleglycerol phosphate + CO2 + H2O (R03508, EC 4.1.1.48). Catalysed by indole-3-glycerol phosphate synthase: trpC (PSF113_5336).
(5) Indoleglycerol phosphate => L-Tryptophan. L-Serine + Indoleglycerol phosphate <=> L-Tryptophan + D-Glyceraldehyde 3-phosphate + H2O (R02722, EC 4.2.1.20). Catalysed by tryptophan synthase alpha chain: trpA (PSF113_0140); tryptophan synthase beta chain: trpB (PSF113_0139).

## Ornithine biosynthesis, glutamate => ornithine (module M00028, complete in this genome)
(1) L-Glutamate => N-Acetyl-L-glutamate. Acetyl-CoA + L-Glutamate <=> CoA + N-Acetyl-L-glutamate (R00259, EC 2.3.1.1). Catalysed by glutamate N-acetyltransferase / amino-acid N-acetyltransferase: argJ (PSF113_4635); amino-acid N-acetyltransferase: PSF113_5645.
(2) N-Acetyl-L-glutamate => N-Acetyl-L-glutamate 5-phosphate. ATP + N-Acetyl-L-glutamate <=> ADP + N-Acetyl-L-glutamate 5-phosphate (R02649, EC 2.7.2.8). Catalysed by acetylglutamate kinase: argB (PSF113_5763).
(3) N-Acetyl-L-glutamate 5-phosphate => N-Acetyl-L-glutamate 5-semialdehyde. N-Acetyl-L-glutamate 5-semialdehyde + Orthophosphate + NADP+ <=> N-Acetyl-L-glutamate 5-phosphate + NADPH + H+ (R03443, EC 1.2.1.38). Catalysed by N-acetyl-gamma-glutamyl-phosphate reductase: PSF113_3141, argC (PSF113_5326).
(4) N-Acetyl-L-glutamate 5-semialdehyde => N-Acetylornithine. N-Acetylornithine + 2-Oxoglutarate <=> N-Acetyl-L-glutamate 5-semialdehyde + L-Glutamate (R02283, EC 2.6.1.11). Catalysed by acetylornithine/N-succinyldiaminopimelate aminotransferase: PSF113_4825.
(5) N-Acetylornithine => L-Ornithine. N-Acetylornithine + H2O <=> Acetate + L-Ornithine (R00669, EC 3.5.1.16). Catalysed by acetylornithine deacetylase: PSF113_2245, PSF113_2905, PSF113_3813, argE (PSF113_5646). Alternatively: N-Acetylornithine + L-Glutamate <=> L-Ornithine + N-Acetyl-L-glutamate (R02282, EC 2.3.1.35). Catalysed by glutamate N-acetyltransferase / amino-acid N-acetyltransferase: argJ.

## Glycolysis, core module involving three-carbon compounds (module M00002, complete in this genome)
(1) Glycerone phosphate <=> D-Glyceraldehyde 3-phosphate. D-Glyceraldehyde 3-phosphate <=> Glycerone phosphate (R01015, EC 5.3.1.1). Catalysed by triosephosphate isomerase (TIM): tpiA (PSF113_0865).
(2) D-Glyceraldehyde 3-phosphate <=> 3-Phospho-D-glyceroyl phosphate. D-Glyceraldehyde 3-phosphate + Orthophosphate + NAD+ <=> 3-Phospho-D-glyceroyl phosphate + NADH + H+ (R01061, EC 1.2.1.12). Catalysed by glyceraldehyde 3-phosphate dehydrogenase (phosphorylating): PSF113_1277, PSF113_3974.
(3) 3-Phospho-D-glyceroyl phosphate <=> 3-Phospho-D-glycerate. ATP + 3-Phospho-D-glycerate <=> ADP + 3-Phospho-D-glyceroyl phosphate (R01512, EC 2.7.2.3). Catalysed by phosphoglycerate kinase: pgk (PSF113_5485).
(4) 3-Phospho-D-glycerate <=> 2-Phospho-D-glycerate. 2-Phospho-D-glycerate <=> 3-Phospho-D-glycerate (R01518, EC 5.4.2.12). Catalysed by 2,3-bisphosphoglycerate-independent phosphoglycerate mutase: gpmI (PSF113_0354).
(5) 2-Phospho-D-glycerate <=> Phosphoenolpyruvate. 2-Phospho-D-glycerate <=> Phosphoenolpyruvate + H2O (R00658, EC 4.2.1.11). Catalysed by enolase 1/2/3: eno (PSF113_1153).
(6) Phosphoenolpyruvate => Pyruvate. ATP + Pyruvate <=> ADP + Phosphoenolpyruvate (R00200, EC 2.7.1.40). Catalysed by pyruvate kinase: PSF113_4259, PSF113_4655.

## Pentose phosphate pathway, non-oxidative phase, fructose-6P => ribose-5P (module M00007, complete in this genome)
(1) D-Fructose 6-phosphate + D-Glyceraldehyde 3-phosphate <=> D-Erythrose 4-phosphate + D-Xylulose 5-phosphate (R01067, EC 2.2.1.1). Catalysed by transketolase: tktA (PSF113_5487).
(2) D-Erythrose 4-phosphate + D-Fructose 6-phosphate <=> Sedoheptulose 7-phosphate + D-Glyceraldehyde 3-phosphate. Sedoheptulose 7-phosphate + D-Glyceraldehyde 3-phosphate <=> D-Erythrose 4-phosphate + D-Fructose 6-phosphate (R08575, EC 2.2.1.2). Catalysed by transaldolase: PSF113_3956.
(3) Sedoheptulose 7-phosphate + D-Glyceraldehyde 3-phosphate <=> D-Ribose 5-phosphate + D-Xylulose 5-phosphate (R01641, EC 2.2.1.1). Catalysed by transketolase: tktA.
(4) D-Xylulose 5-phosphate <=> D-Ribulose 5-phosphate. D-Ribulose 5-phosphate <=> D-Xylulose 5-phosphate (R01529, EC 5.1.3.1). Catalysed by ribulose-phosphate 3-epimerase: rpe (PSF113_5342).
(5) D-Ribulose 5-phosphate <=> D-Ribose 5-phosphate. D-Ribose 5-phosphate <=> D-Ribulose 5-phosphate (R01056, EC 5.3.1.6). Catalysed by ribose 5-phosphate isomerase A: rpiA (PSF113_0251).

## Serine biosynthesis, glycerate-3P => serine (module M00020, complete in this genome)
(1) 3-Phospho-D-glycerate <=> 3-Phosphonooxypyruvate. 3-Phospho-D-glycerate + NAD+ <=> 3-Phosphonooxypyruvate + NADH + H+ (R01513, EC 1.1.1.95). Catalysed by D-3-phosphoglycerate dehydrogenase / 2-oxoglutarate reductase: serA (PSF113_0256), PSF113_3586.
(2) 3-Phosphonooxypyruvate <=> O-Phospho-L-serine. O-Phospho-L-serine + 2-Oxoglutarate <=> 3-Phosphonooxypyruvate + L-Glutamate (R04173, EC 2.6.1.52). Catalysed by phosphoserine aminotransferase: PSF113_1637.
(3) O-Phospho-L-serine => L-Serine. O-Phospho-L-serine + H2O <=> L-Serine + Orthophosphate (R00582, EC 3.1.3.3). Catalysed by phosphoserine phosphatase: PSF113_0547; phosphoserine / homoserine phosphotransferase: thrH.

## Phenylalanine biosynthesis, chorismate => phenylpyruvate => phenylalanine (module M00024, complete in this genome)
(1) Chorismate <=> Prephenate (R01715, EC 5.4.99.5). Catalysed by chorismate mutase: PSF113_0363; chorismate mutase / prephenate dehydratase: pheA (PSF113_1638).
(2) Prephenate => Phenylpyruvate. Prephenate <=> Phenylpyruvate + H2O + CO2 (R01373, EC 4.2.1.51, 4.2.1.91). Catalysed by cyclohexadienyl dehydratase: PSF113_2563; chorismate mutase / prephenate dehydratase: pheA.
(3) Phenylpyruvate => L-Phenylalanine. L-Phenylalanine + 2-Oxoglutarate <=> Phenylpyruvate + L-Glutamate (R00694, EC 2.6.1.1, 2.6.1.57, 2.6.1.9). Catalysed by aspartate aminotransferase: PSF113_1527; histidinol-phosphate aminotransferase: PSF113_0957, PSF113_1639; aromatic-amino-acid transaminase: PSF113_1890.

## Tyrosine biosynthesis, chorismate => arogenate => tyrosine (module M00040, complete in this genome)
(1) Chorismate => Prephenate. Reaction R01715 (PSF113_0363, pheA), as in step 1 of module M00024.
(2) Prephenate => L-Arogenate. Oxaloacetate + L-Arogenate <=> L-Aspartate + Prephenate (R01731, EC 2.6.1.57). Catalysed by aromatic-amino-acid transaminase: PSF113_1890.
(3) L-Arogenate => L-Tyrosine. L-Arogenate + NAD+ <=> L-Tyrosine + CO2 + NADH + H+ (R00732, EC 1.3.1.43). Catalysed by cyclohexadieny/prephenate dehydrogenase / 3-phosphoshikimate 1-carboxyvinyltransferase: PSF113_1640.

## Citrate cycle, first carbon oxidation, oxaloacetate => 2-oxoglutarate (module M00010, complete in this genome)
(1) Oxaloacetate + Acetyl-CoA => Citrate. Citrate + CoA <=> Acetyl-CoA + H2O + Oxaloacetate (R00351, EC 2.3.3.1, 2.3.3.5). Catalysed by citrate synthase: xis (PSF113_3583), gltA (PSF113_4245); 2-methylcitrate synthase: prpC (PSF113_4055).
(2) Citrate => Isocitrate. Citrate <=> cis-Aconitate + H2O (R01325, EC 4.2.1.3). Catalysed by aconitate hydratase: PSF113_3999; aconitate hydratase 2 / 2-methylisocitrate dehydratase: acnB (PSF113_2425). Then: Isocitrate <=> cis-Aconitate + H2O (R01900, EC 4.2.1.3). Catalysed by aconitate hydratase: PSF113_3999; aconitate hydratase 2 / 2-methylisocitrate dehydratase: acnB. Alternatively: Citrate <=> Isocitrate (R01324, EC 4.2.1.3). Catalysed by aconitate hydratase: PSF113_3999; aconitate hydratase 2 / 2-methylisocitrate dehydratase: acnB.
(3) Isocitrate => 2-Oxoglutarate. Isocitrate + NADP+ <=> Oxalosuccinate + NADPH + H+ (R01899, EC 1.1.1.42). Catalysed by isocitrate dehydrogenase: PSF113_2168, icd (PSF113_2169). Then: Oxalosuccinate <=> 2-Oxoglutarate + CO2 (R00268, EC 1.1.1.42). Catalysed by isocitrate dehydrogenase: PSF113_2168, icd. Alternatively: Isocitrate + NADP+ <=> 2-Oxoglutarate + CO2 + NADPH + H+ (R00267, EC 1.1.1.42). Catalysed by isocitrate dehydrogenase: PSF113_2168, icd.

## Proline biosynthesis, glutamate => proline (module M00015, complete in this genome)
(1) L-Glutamate => L-Glutamyl 5-phosphate. ATP + L-Glutamate <=> ADP + L-Glutamyl 5-phosphate (R00239, EC 2.7.2.11). Catalysed by glutamate 5-kinase: proB (PSF113_5047).
(2) L-Glutamyl 5-phosphate => L-Glutamate 5-semialdehyde. L-Glutamate 5-semialdehyde + Orthophosphate + NADP+ <=> L-Glutamyl 5-phosphate + NADPH + H+ (R03313, EC 1.2.1.41). Catalysed by glutamate-5-semialdehyde dehydrogenase: proA (PSF113_5162).
(3) L-Glutamate 5-semialdehyde => (S)-1-Pyrroline-5-carboxylate. L-Glutamate 5-semialdehyde <=> (S)-1-Pyrroline-5-carboxylate + H2O (R03314). Non-enzymatic.
(4) (S)-1-Pyrroline-5-carboxylate => L-Proline. L-Proline + NADP+ <=> (S)-1-Pyrroline-5-carboxylate + NADPH + H+ (R01251, EC 1.5.1.2). Catalysed by pyrroline-5-carboxylate reductase: PSF113_2108, proC (PSF113_5541).

## Arginine biosynthesis, ornithine => arginine (module M00844, complete in this genome)
(1) Carbamoyl phosphate + L-Ornithine => L-Citrulline. Carbamoyl phosphate + L-Ornithine <=> Orthophosphate + L-Citrulline (R01398, EC 2.1.3.3). Catalysed by ornithine carbamoyltransferase: arcB (PSF113_1267), PSF113_4573.
(2) L-Citrulline + L-Aspartate => N-(L-Arginino)succinate. ATP + L-Citrulline + L-Aspartate <=> AMP + Diphosphate + N-(L-Arginino)succinate (R01954, EC 6.3.4.5). Catalysed by argininosuccinate synthase: argG (PSF113_4563).
(3) N-(L-Arginino)succinate => L-Arginine + Fumarate. N-(L-Arginino)succinate <=> Fumarate + L-Arginine (R01086, EC 4.3.2.1). Catalysed by argininosuccinate lyase: PSF113_3520, argH (PSF113_5708).

## Cysteine biosynthesis, serine => cysteine (module M00021, complete in this genome)
(1) L-Serine => O-Acetyl-L-serine. L-Serine + Acetyl-CoA <=> O-Acetyl-L-serine + CoA (R00586, EC 2.3.1.30). Catalysed by serine O-acetyltransferase: PSF113_1010.
(2) O-Acetyl-L-serine + Hydrogen sulfide => L-Cysteine. O-Acetyl-L-serine + Hydrogen sulfide <=> L-Cysteine + Acetate (R00897, EC 2.5.1.47). Catalysed by cysteine synthase: cysK (PSF113_1466).

## Tyrosine biosynthesis, chorismate => HPP => tyrosine (module M00025, partly present)
(1) Chorismate => Prephenate. Reaction R01715 (PSF113_0363, pheA), as in step 1 of module M00024.
(2) Prephenate => 3-(4-Hydroxyphenyl)pyruvate. Prephenate + NAD+ <=> 3-(4-Hydroxyphenyl)pyruvate + CO2 + NADH + H+ (R01728, EC 1.3.1.12). Catalysed by cyclohexadieny/prephenate dehydrogenase / 3-phosphoshikimate 1-carboxyvinyltransferase: PSF113_1640.
(3) 3-(4-Hydroxyphenyl)pyruvate => L-Tyrosine. L-Tyrosine + 2-Oxoglutarate <=> 3-(4-Hydroxyphenyl)pyruvate + L-Glutamate (R00734, EC 2.6.1.1, 2.6.1.57, 2.6.1.9). Catalysed by aspartate aminotransferase: PSF113_1527; histidinol-phosphate aminotransferase: PSF113_0957, PSF113_1639; aromatic-amino-acid transaminase: PSF113_1890.

## Isoleucine biosynthesis, pyruvate => 2-oxobutanoate (module M00535, partly present)
(1) Pyruvate => (R)-2-Methylmalate. Reaction R07399. No gene is listed for this step.
(2) (R)-2-Methylmalate => 2-Methylmaleate. (R)-2-Methylmalate <=> 2-Methylmaleate + H2O (R03896, EC 4.2.1.35). Catalysed by 3-isopropylmalate/(R)-2-methylmalate dehydratase large subunit: leuC (PSF113_1904), PSF113_3577; 3-isopropylmalate/(R)-2-methylmalate dehydratase small subunit: leuD (PSF113_1905), PSF113_3578.
(3) 2-Methylmaleate => D-erythro-3-Methylmalate. 2-Methylmaleate + H2O <=> D-erythro-3-Methylmalate (R03898, EC 4.2.1.35). Catalysed by 3-isopropylmalate/(R)-2-methylmalate dehydratase large subunit: leuC, PSF113_3577; 3-isopropylmalate/(R)-2-methylmalate dehydratase small subunit: leuD, PSF113_3578.
(4) D-erythro-3-Methylmalate => 2-Oxobutanoate. 2-Oxobutanoate + CO2 + NADH + H+ <=> D-erythro-3-Methylmalate + NAD+ (R00994, EC 1.1.1.85). Catalysed by 3-isopropylmalate dehydrogenase: leuB (PSF113_1907).

## Further reactions
N-Acetyl-L-citrulline => L-Citrulline. N-Acetyl-L-citrulline + H2O <=> Acetate + L-Citrulline (R09107, EC 3.5.1.16). Catalysed by acetylornithine deacetylase: PSF113_2245, PSF113_2905, PSF113_3813, argE.
L-Threonine => 2-Oxobutanoate. L-Threonine <=> 2-Oxobutanoate + Ammonia (R00996, EC 4.3.1.19). Catalysed by threonine dehydratase: ilvA (PSF113_0250), PSF113_2702, PSF113_3059, PSF113_4818.
L-Methionine => S-Adenosyl-L-methionine. Orthophosphate + Diphosphate + S-Adenosyl-L-methionine <=> ATP + L-Methionine + H2O (R00177, EC 2.5.1.6). Catalysed by S-adenosylmethionine synthetase: metK (PSF113_5489).
O-Phospho-L-homoserine => L-Threonine. O-Phospho-L-homoserine + H2O <=> L-Threonine + Orthophosphate (R01466, EC 4.2.3.1). Catalysed by threonine synthase: thrC (PSF113_1065), PSF113_2758, PSF113_4856, PSF113_5200.
D-Fructose 1,6-bisphosphate <=> D-Glyceraldehyde 3-phosphate. D-Fructose 1,6-bisphosphate <=> Glycerone phosphate + D-Glyceraldehyde 3-phosphate (R01068, EC 4.1.2.13). Catalysed by fructose-bisphosphate aldolase, class II: fda (PSF113_5482).
L-Arogenate => L-Phenylalanine. L-Arogenate <=> L-Phenylalanine + H2O + CO2 (R00691, EC 4.2.1.51, 4.2.1.91). Catalysed by cyclohexadienyl dehydratase: PSF113_2563; chorismate mutase / prephenate dehydratase: pheA.
D-Ribose 5-phosphate => 5-Phospho-alpha-D-ribose 1-diphosphate. ATP + D-Ribose 5-phosphate <=> AMP + 5-Phospho-alpha-D-ribose 1-diphosphate (R01049, EC 2.7.6.1). Catalysed by ribose-phosphate pyrophosphokinase: prs (PSF113_4932).
L-Aspartate 4-semialdehyde => L-2,4-Diaminobutanoate. L-Glutamate + L-Aspartate 4-semialdehyde <=> 2-Oxoglutarate + L-2,4-Diaminobutanoate (R06977, EC 2.6.1.76). Catalysed by diaminobutyrate-2-oxoglutarate transaminase: pvdH (PSF113_1757), PSF113_2520.
Pyruvate => Oxaloacetate. ATP + Pyruvate + HCO3- <=> ADP + Orthophosphate + Oxaloacetate (R00344, EC 6.4.1.1). Catalysed by pyruvate carboxylase subunit A: accC2 (PSF113_5850); pyruvate carboxylase subunit B: oadA (PSF113_5849).
3-Methyl-2-oxobutanoic acid => alpha-Isopropylmalate. alpha-Isopropylmalate + CoA <=> Acetyl-CoA + 3-Methyl-2-oxobutanoic acid + H2O (R01213, EC 2.3.3.13). Catalysed by 2-isopropylmalate synthase: leuA1 (PSF113_0808), PSF113_1031.
alpha-Isopropylmalate => (2R,3S)-3-Isopropylmalate. (2R,3S)-3-Isopropylmalate <=> alpha-Isopropylmalate (R10170, EC 4.2.1.33). Catalysed by 3-isopropylmalate/(R)-2-methylmalate dehydratase large subunit: leuC, PSF113_3577; 3-isopropylmalate/(R)-2-methylmalate dehydratase small subunit: leuD, PSF113_3578.
(2R,3S)-3-Isopropylmalate => 4-Methyl-2-oxopentanoate. (2R,3S)-3-Isopropylmalate + NAD+ <=> 4-Methyl-2-oxopentanoate + CO2 + NADH + H+ (R10052, EC 1.1.1.85). Catalysed by 3-isopropylmalate dehydrogenase: leuB.
L-Aspartate <=> Oxaloacetate. L-Aspartate + 2-Oxoglutarate <=> Oxaloacetate + L-Glutamate (R00355, EC 2.6.1.1). Catalysed by aspartate aminotransferase: PSF113_1527.
L-Aspartate => L-Asparagine. ATP + L-Aspartate + L-Glutamine + H2O <=> AMP + Diphosphate + L-Asparagine + L-Glutamate (R00578, EC 6.3.5.4). Catalysed by asparagine synthase (glutamine-hydrolysing): PSF113_1616.
L-Glutamate => L-Glutamine. ATP + L-Glutamate + Ammonia <=> ADP + Orthophosphate + L-Glutamine (R00253, EC 6.3.1.2). Catalysed by glutamine synthetase: glnA (PSF113_0364), PSF113_1442, PSF113_3532, PSF113_3870, PSF113_4462, spuB (PSF113_5625), spuI (PSF113_5627).
L-Glutamine => L-Glutamate. 2 L-Glutamate + NADP+ <=> L-Glutamine + 2-Oxoglutarate + NADPH + H+ (R00114, EC 1.4.1.13). Catalysed by glutamate synthase (NADPH) large chain: gltB (PSF113_0432); glutamate synthase (NADPH) small chain: gltE (PSF113_0433).
L-Threonine <=> Glycine. L-Threonine <=> Glycine + Acetaldehyde (R00751, EC 4.1.2.48). Catalysed by threonine aldolase: PSF113_4481, ltaA (PSF113_5437).
Glycine <=> L-Serine. 5,10-Methylenetetrahydrofolate + Glycine + H2O <=> Tetrahydrofolate + L-Serine (R00945, EC 2.1.2.1). Catalysed by glycine hydroxymethyltransferase: PSF113_4857, glyA3 (PSF113_5065), glyA1 (PSF113_5435).
L-Serine => Pyruvate. L-Serine <=> Pyruvate + Ammonia (R00220, EC 4.3.1.17, 4.3.1.19). Catalysed by L-serine dehydratase: sdaA (PSF113_4594), sdaB (PSF113_5461); threonine dehydratase: ilvA, PSF113_2702, PSF113_3059, PSF113_4818.
2-Oxoglutarate <=> L-Glutamate. L-Alanine + 2-Oxoglutarate <=> Pyruvate + L-Glutamate (R00258, EC 2.6.1.2). Catalysed by alanine-synthesizing transaminase: PSF113_1710.
(S)-1-Pyrroline-5-carboxylate => L-Proline. L-Proline + NAD+ <=> (S)-1-Pyrroline-5-carboxylate + NADH + H+ (R01248, EC 1.5.1.2). Catalysed by pyrroline-5-carboxylate reductase: PSF113_2108, proC.
O-Phospho-L-serine => L-Cysteine. O-Phospho-L-serine + Hydrogen sulfide <=> L-Cysteine + Orthophosphate (R07274, EC 2.5.1.47). Catalysed by cysteine synthase: cysK.
L-Phenylalanine => L-Tyrosine. Tetrahydrobiopterin + L-Phenylalanine + Oxygen <=> Dihydrobiopterin + L-Tyrosine + H2O (R01795, EC 1.14.16.1). Catalysed by phenylalanine-4-hydroxylase: phhA (PSF113_1529).
O-Acetyl-L-serine => S-Sulfo-L-cysteine. O-Acetyl-L-serine + Thiosulfate <=> S-Sulfo-L-cysteine + Acetate (R03132, EC 2.5.1.144). Catalysed by S-sulfo-L-cysteine synthase (O-acetyl-L-serine-dependent): cysM (PSF113_4427).
L-Histidinol => L-Histidine. L-Histidinol + 2 NAD+ + H2O <=> L-Histidine + 2 NADH + 2 H+ (R01158, EC 1.1.1.23). Catalysed by histidinol dehydrogenase: hisD.
L-Leucine <=> 4-Methyl-2-oxopentanoate. L-Leucine + 2-Oxoglutarate <=> 4-Methyl-2-oxopentanoate + L-Glutamate (R01090, EC 2.6.1.42). Catalysed by branched-chain amino acid aminotransferase: PSF113_2342.

## Modules complete in this genome
Valine/isoleucine biosynthesis, pyruvate => valine / 2-oxobutanoate => isoleucine (M00019)
Serine biosynthesis, glycerate-3P => serine (M00020)
Cysteine biosynthesis, serine => cysteine (M00021)
Shikimate pathway, phosphoenolpyruvate + erythrose-4P => chorismate (M00022)
Tryptophan biosynthesis, chorismate => tryptophan (M00023)
Phenylalanine biosynthesis, chorismate => phenylpyruvate => phenylalanine (M00024)
Histidine biosynthesis, PRPP => histidine (M00026)
Ornithine biosynthesis, glutamate => ornithine (M00028)
Tyrosine biosynthesis, chorismate => arogenate => tyrosine (M00040)
Citrate cycle, first carbon oxidation, oxaloacetate => 2-oxoglutarate (M00010)
Glycolysis, core module involving three-carbon compounds (M00002)
PRPP biosynthesis, ribose-5P => PRPP (M00005)
Pentose phosphate pathway, non-oxidative phase, fructose-6P => ribose-5P (M00007)
Proline biosynthesis, glutamate => proline (M00015)
Lysine biosynthesis, succinyl-DAP pathway, aspartate => lysine (M00016)
Methionine biosynthesis, aspartate => homoserine => methionine (M00017)
Threonine biosynthesis, aspartate => homoserine => threonine (M00018)
Isoleucine biosynthesis, threonine => 2-oxobutanoate => isoleucine (M00570)
Leucine biosynthesis, 2-oxoisovalerate => 2-oxoisocaproate (M00432)
Arginine biosynthesis, ornithine => arginine (M00844)
